One subsystem of AalgeraePRA339 (maureencarey/paradigm), a genome-scale metabolic model of an organism or community that the file does not name: 11 reactions and 10 genes.
The model file names no subsystems; reactions are grouped by the subsystem or pathway that their identifiers have in BiGG, VMH, KEGG or MetaCyc, so a group may be only a fragment of its pathway.

1. Triose-phosphate isomerase, EC 5.3.1.1
   Dihydroxyacetone phosphate -> Glyceraldehyde 3-phosphate  (cytosol)
   Genes: H312_01407-t26_1-p1 or H312_02969-t26_1-p1

2. Glyceraldehyde-3-phosphate dehydrogenase, EC 1.2.1.12, 1.2.1.59
   Glyceraldehyde 3-phosphate + NAD+ + Phosphate -> 3-Phospho-D-glyceroyl phosphate + H+ + NADH  (cytosol)
   Genes: H312_01383-t26_1-p1

3. Diphosphoglyceromutase, EC 5.4.2.4
   3-Phospho-D-glyceroyl phosphate -> 2 3 Disphospho D glycerate + H+  (cytosol)
   Genes: H312_02778-t26_1-p1

4. Enolase, EC 4.2.1.11
   D-Glycerate 2-phosphate -> H2O + Phosphoenolpyruvate  (cytosol)
   Genes: H312_01500-t26_1-p1 or H312_03497-t26_1-p1

5. Pyruvate kinase, EC 2.7.1.40
   ADP + H+ + Phosphoenolpyruvate -> ATP + Pyruvate  (cytosol)
   Genes: H312_00888-t26_1-p1

6. Phosphoglycerate mutase, EC 5.4.2.11, 5.4.2.12, 5.4.2.1
   D-Glycerate 2-phosphate -> 3-Phospho-D-glycerate  (cytosol)
   Genes: H312_02778-t26_1-p1

7. Phosphoglycerate kinase, EC 2.7.2.3
   3-Phospho-D-glycerate + ATP -> 3-Phospho-D-glyceroyl phosphate + ADP  (cytosol)
   Genes: H312_01407-t26_1-p1

8. Alcohol dehydrogenase (ethanol, NADP), EC 1.1.1.71, 1.1.1.2
   Ethanol + NADP+ -> Acetaldehyde + H+ + NADPH  (cytosol)
   Genes: H312_01173-t26_1-p1

9. ADP-dependent glucokinase, EC 2.7.1.147
   ADP + D-Glucose -> AMP + D-Glucose 6-phosphate + H+  (cytosol)

10. Glucose-6-phosphate isomerase, EC 5.3.1.9
   D-Glucose 6-phosphate -> D-Fructose 6-phosphate  (cytosol)
   Genes: H312_01337-t26_1-p1

11. Phosphofructokinase, EC 2.7.1.11
   ATP + D-Fructose 6-phosphate -> ADP + D-Fructose 1,6-bisphosphate + H+  (cytosol)
   Genes: (H312_02188-t26_1-p1 and H312_02188-t26_1-p1) or H312_02188-t26_1-p1

Subsystem: Glycolysis / Gluconeogenesis